One subsystem of 53346.53 (emmamglass/PATHGENN), a genome-scale metabolic model of Enterococcus mundtii: 17 reactions and 57 genes.
The model file names no subsystems; reactions are grouped by the subsystem or pathway that their identifiers have in BiGG, VMH, KEGG or MetaCyc, so a group may be only a fragment of its pathway.
The model names genes by KEGG entries, such as emu:EMQU_0830. These are probably homologs, not this organism's own genes.

reaction | equation | compartment | EC | gene rule | PMID
Protein-N(pai)-phosphohistidine:sugar N(pai)-phosphotransferase | beta-D-Mannose + Protein N-pros-phosphohistidine <-> D-mannose-6-phosphate + Protein histidine | cytosol | 2.7.1.69 | emu:EMQU_0830 or lzh:D1B17_12095 or emu:EMQU_0472 or emu:EMQU_2465 or lpq:AF91_15385 or srq:SR187_2200 or emu:EMQU_2464 or bcl:ABC4072 or bcl:ABC4073 or emu:EMQU_0829 or emu:EMQU_0831 or emu:EMQU_0828 or emu:EMQU_0471 or emu:EMQU_2463 or lalw:BTM29_03550 or psub:Pelsub_P2066 or emu:EMQU_0473 | -
D-mannose-6-phosphate aldose-ketose-isomerase | D-mannose-6-phosphate <-> 6-O-phosphonato-beta-D-fructofuranose | cytosol | 5.3.1.8 | emu:EMQU_2384 | -
D-allulose-6-phosphate 3-epimerase | Allulose 6-phosphate <-> 6-O-phosphonato-beta-D-fructofuranose | cytosol | 5.1.3.- | emu:EMQU_2813 | -
D-Mannitol-1-Phosphate:Nad+ 5-Oxidoreductase | NAD + D-mannitol-1-phosphate <-> NADH + H+ + 6-O-phosphonato-beta-D-fructofuranose | cytosol | 1.1.1.140 | emu:EMQU_2365 | -
ATP:D-fructose 6-phosphotransferase | ATP + D-Fructose <-> ADP + H+ + 6-O-phosphonato-beta-D-fructofuranose | cytosol | 2.7.1.1, 2.7.1.4 | emu:EMQU_2663 | -
Protein-N(pai)-phosphohistidine:sugar N(pai)-phosphotransferase | D-Mannitol + Protein N-pros-phosphohistidine <-> 1-O-phosphonato-D-mannitol + Protein histidine | cytosol | 2.7.1.69 | emu:EMQU_2378 or dat:HRM2_08670 or emu:EMQU_2367 or emu:EMQU_2366 or emu:EMQU_2380 | -
Protein-N(pai)-phosphohistidine:sugar N(pai)-phosphotransferase | D-Fructose + Protein N-pros-phosphohistidine <-> D-fructose-1-phosphate + Protein histidine | cytosol | 2.7.1.69 | ecas:ECBG_00124 or emu:EMQU_2818 or emu:EMQU_2816 or emu:EMQU_2817 or emu:EMQU_2437 or emu:EMQU_0465 or sgg:SGGBAA2069_c03880 or crn:CAR_c23180 or emu:EMQU_0464 or emu:EMQU_1527 or emu:EMQU_2815 or emu:EMQU_1526 or emu:EMQU_1608 or emu:EMQU_2439 or emu:EMQU_1525 | -
Fructose-1-Phosphate Kinase | ATP + D-fructose-1-phosphate <-> D-fructose-1,6-bisphosphate + ADP + H+ | cytosol | 2.7.1.56 | emu:EMQU_0463 or emu:EMQU_1609 | -
D-Fructose 1-phosphate D-glyceraldehyde-3-phosphate-lyase | D-fructose-1-phosphate <-> Glycerone-phosphate + D-Glyceraldehyde | cytosol | 4.1.2.13 | emu:EMQU_0289 or emu:EMQU_0715 | -
L-Rhamnulose-1-phosphate lactaldehyde-lyase | L-Rhamnulose 1-phosphate <-> Glycerone-phosphate + L-Lactaldehyde | cytosol | 4.1.2.19 | emu:EMQU_0362 | -
Protein-N(pai)-phosphohistidine:sugar N(pai)-phosphotransferase | Sorbitol + Protein N-pros-phosphohistidine <-> D-mannitol-1-phosphate + Protein histidine | cytosol | 2.7.1.69 | emu:EMQU_1855 or emu:EMQU_1853 or emu:EMQU_1854 or emu:EMQU_2396 | -
D-sorbitol-6-phosphate:NAD 2-oxidoreductase | NAD + D-mannitol-1-phosphate <-> NADH + H+ + D-fructose-6-phosphate | cytosol | 1.1.1.140 | emu:EMQU_1859 | -
L-Rhamnose ketol-isomerase | alpha-L-Rhamnose <-> L-Rhamnulose | cytosol | 5.3.1.14 | emu:EMQU_0363 | -
ATP:L-rhamnulose 1-phosphotransferase | ATP + L-Rhamnulose <-> ADP + H+ + L-Rhamnulose 1-phosphate | cytosol | 2.7.1.5 | emu:EMQU_0364 | -
Mannose-1-Phosphate Guanylyltransferase | D-Mannose1-phosphate + GTP -> PPi + GDP-mannose | cytosol | 2.7.7.13 | ful:C4N20_04100 | -
alpha-D-Glucose aldose-ketose-isomerase | ALPHA-D-GLUCOSE <-> D-Fructose | cytosol | 5.3.1.5 | emu:EMQU_2810 | -
beta-D-Fructan fructohydrolase | Levan + H2O <-> D-Fructose | cytosol | 3.2.1.80 | lpap:LBPC_0342 or lca:LSEI_0564 | -

Subsystem: Fructose and mannose metabolism